# Degradation of aromatic compounds - Paenibacillus aurantius
KEGG pathway paun01220
Organism: Paenibacillus aurantius (Prokaryotes > Bacteria > Bacilli > Paenibacillus)
Genes are placed on KEGG's reference pathway by orthology. The organism may not use every step.
Class: Pathway map

## Reactions
* 2-Hydroxymuconate <=> gamma-Oxalocrotonate (R03966, EC 5.3.2.6). Catalysed by 4-oxalocrotonate tautomerase: MJA45_20105.
* 4-Hydroxy-2-oxopentanoate => Pyruvate + Acetaldehyde. Acetaldehyde + Pyruvate <=> 4-Hydroxy-2-oxopentanoate (R00750, EC 4.1.3.39). Catalysed by 4-hydroxy 2-oxovalerate aldolase: MJA45_05115.
* 2-Hydroxy-5-methyl-cis,cis-muconate <=> 2-Oxo-5-methyl-cis-muconate (R05389, EC 5.3.2.6). Catalysed by 4-oxalocrotonate tautomerase: MJA45_20105.
* 2-Oxo-2,3-dihydrofuran-5-acetate => 3-Oxoadipate. 2-Oxo-2,3-dihydrofuran-5-acetate + H2O <=> 3-Oxoadipate (R02991, EC 3.1.1.24). Catalysed by 3-oxoadipate enol-lactonase: MJA45_14715.
* 2-Carboxy-2,5-dihydro-5-oxofuran-2-acetate => 2-Oxo-2,3-dihydrofuran-5-acetate. 2-Carboxy-2,5-dihydro-5-oxofuran-2-acetate <=> 2-Oxo-2,3-dihydrofuran-5-acetate + CO2 (R03470, EC 4.1.1.44). Catalysed by 4-carboxymuconolactone decarboxylase: MJA45_22160.
* Phenol => 4-Hydroxybenzoate. 4-Hydroxybenzoate <=> Phenol + CO2 (R01238, EC 4.1.1.61). Catalysed by flavin prenyltransferase: MJA45_16790.
* 1-Hydroxymethylnaphthalene => 1-Naphthaldehyde. 1-Hydroxymethylnaphthalene + NAD+ <=> 1-Naphthaldehyde + NADH + H+ (R06917, EC 1.1.1.1). Catalysed by S-(hydroxymethyl)glutathione dehydrogenase / alcohol dehydrogenase: MJA45_05550, MJA45_28210.
* (2-Naphthyl)methanol => 2-Naphthaldehyde. (2-Naphthyl)methanol + NAD+ <=> 2-Naphthaldehyde + NADH + H+ (R06927, EC 1.1.1.1). Catalysed by S-(hydroxymethyl)glutathione dehydrogenase / alcohol dehydrogenase: MJA45_05550, MJA45_28210.
